De Novo Triacylglycerol Biosynthesis TG(a-25:0/15:0/20:0) (PW148450)

Organism: Mus musculus
Category: Metabolic
Propagated by homology from PW039764

Reactions among these elements:
1. Dihydroxyacetone phosphate + NADH => Glycerol 3-phosphate + NAD; catalysed by Glycerol-3-phosphate dehydrogenase [NAD(+)], cytoplasmic (Gpd1)
2. Anteisopentacosanoyl-CoA + Glycerol 3-phosphate => Coenzyme A + LysoPA(a-25:0/0:0); catalysed by Glycerol-3-phosphate acyltransferase (Gpam)
3. LysoPA(a-25:0/0:0) + Pentadecanoyl-CoA => Coenzyme A + PA(a-25:0/15:0); catalysed by 1-Acyl-sn-glycerol-3-phosphate acyltransferase (Agpat2)
4. PA(a-25:0/15:0) + Water => DG(a-25:0/15:0/0:0) + Phosphate; catalysed by Phosphatidate phosphatase (Lpin1)
5. DG(a-25:0/15:0/0:0) + Eicosanoyl-CoA => TG(a-25:0/15:0/20:0) + Coenzyme A; catalysed by Diacylglycerol O-acyltransferase

Proteins:
Glycerol-3-phosphate dehydrogenase [NAD(+)], cytoplasmic (Gpd1, P13707)

Metabolites:
Anteisopentacosanoyl-CoA; Coenzyme A; DG(a-25:0/15:0/0:0); Dihydroxyacetone phosphate; Eicosanoyl-CoA; Glycerol 3-phosphate; Hydrogen Ion; LysoPA(a-25:0/0:0); NAD; NADH; PA(a-25:0/15:0); Pentadecanoyl-CoA; Phosphate; TG(a-25:0/15:0/20:0); Water

Summary:
A triglyceride (TG, triacylglycerol, TAG, or triacylglyceride) is an ester derived from glycerol and three fatty acids. Triglycerides are the main constituents of body fat in humans and other animals, as well as vegetable fat. They are also present in the blood to enable the bidirectional transference of adipose fat and blood glucose from the liver, and are a major component of human skin oils. (Wikipedia) De novo biosynthesis of triglycerides is also known as the phosphatidic acid pathway, and it is mainly associated with the liver and adipose tissue. All membrane-localized enzymes are coloured dark green in the image. First, dihydroxyacetone phosphate (or glycerone phosphate) from glycolysis is used by the cytosolic enzyme glycerol-3-phosphate dehydrogenase [NAD(+)] to synthesize sn-glycerol 3-phosphate. Second, the mitochondrial outer membrane enzyme glycerol-3-phosphate acyltransferase esterifies an acyl-group to the sn-1 position of sn-glycerol 3-phosphate to form 1-acyl-sn-glycerol 3-phosphate (lysophosphatidic acid or LPA). The next three steps are localized to the endoplasmic reticulum membrane. The enzyme 1-acyl-sn-glycerol-3-phosphate acyltransferase converts LPA into phosphatidic acid (1,2-diacyl-sn-glycerol 3-phosphate) by esterifying an acyl-group to the sn-2 position of the glycerol backbone. Next, magnesium-dependent phosphatidate phosphatase catalyzes the conversion of phosphatidic acid into diacylglycerol. Last, the enzyme diacylglycerol O-acyltransferase synthesizes triacylglycerol from diacylglycerol and a fatty acyl-CoA.